Pathway: Metabolic pathways - Methylomonas sp. LW13 (part 7 of 7)
KEGG pathway metl01100
Organism: Methylomonas sp. LW13 (Prokaryotes > Bacteria > other Gammaproteobacteria > Methylomonas)
Projected from a reference pathway through KEGG orthologs, so not all of it need apply to this organism.

Further reactions:
  4a-Hydroxytetrahydrobiopterin <=> Dihydrobiopterin. 4a-Hydroxytetrahydrobiopterin <=> Dihydrobiopterin + H2O (R04734, EC 4.2.1.96). Catalysed by 4a-hydroxytetrahydrobiopterin dehydratase: U737_20575.
  Tetrahydrobiopterin <=> 7,8-Dihydrobiopterin. Tetrahydrobiopterin + NADP+ <=> 7,8-Dihydrobiopterin + NADPH + H+ (R11765, EC 1.5.1.3, 1.5.1.33). Catalysed by dihydrofolate reductase: U737_23270; pteridine reductase: U737_21865.
  O-Acetyl-L-serine <=> S-Sulfo-L-cysteine. O-Acetyl-L-serine + Thiosulfate <=> S-Sulfo-L-cysteine + Acetate (R03132, EC 2.5.1.144). Catalysed by S-sulfo-L-cysteine synthase (O-acetyl-L-serine-dependent): cysM (U737_11520).
  Naringenin <=> Naringenin 7-O-beta-D-glucoside. Naringenin 7-O-beta-D-glucoside + H2O <=> Naringenin + beta-D-Glucose (R13081, EC 3.2.1.21). Catalysed by beta-glucosidase: U737_09445.
  Tyramine <=> 4-Hydroxyphenylacetaldehyde. Tyramine + H2O + Oxygen <=> 4-Hydroxyphenylacetaldehyde + Ammonia + Hydrogen peroxide (R02382, EC 1.4.3.4). Catalysed by monoamine oxidase: U737_06805, U737_10445.
  (S)-4-Hydroxymandelonitrile <=> Dhurrin. Dhurrin + H2O <=> (S)-4-Hydroxymandelonitrile + beta-D-Glucose (R10035, EC 3.2.1.21). Catalysed by beta-glucosidase: U737_09445.
  N-Acylsphingosine <=> Glucosylceramide. Glucosylceramide + H2O <=> D-Glucose + N-Acylsphingosine (R01498, EC 3.2.1.45). Catalysed by glucosylceramidase: U737_12140.
  Reduced FMN <=> Dimethylbenzimidazole. Reduced FMN + Oxygen <=> Dimethylbenzimidazole + D-Erythrose 4-phosphate + H2O (R09083, EC 1.13.11.79). Catalysed by 5,6-dimethylbenzimidazole synthase: bluB (U737_00615).
  Reduced FMN <=> Prenylated FMNH2. Dimethylallyl phosphate + Reduced FMN <=> Prenylated FMNH2 + Orthophosphate (R11225, EC 2.5.1.129). Catalysed by flavin prenyltransferase: U737_21905.
  5,6,7,8-Tetrahydromethanopterin + Formaldehyde <=> 5,10-Methylenetetrahydromethanopterin. 5,6,7,8-Tetrahydromethanopterin + Formaldehyde <=> 5,10-Methylenetetrahydromethanopterin + H2O (R08058, EC 4.2.1.147). Catalysed by 5,6,7,8-tetrahydromethanopterin hydro-lyase: fae (U737_02620), fae (U737_05120), fae (U737_11025), fae (U737_14805).
  Molybdoenzyme molybdenum cofactor <=> Guanylyl molybdenum cofactor. Molybdoenzyme molybdenum cofactor + GTP <=> Guanylyl molybdenum cofactor + Diphosphate (R11581, EC 2.7.7.77). Catalysed by molybdenum cofactor guanylyltransferase: mobA (U737_18140).
  Molybdoenzyme molybdenum cofactor <=> Cytidylyl molybdenum cofactor. Molybdoenzyme molybdenum cofactor + CTP <=> Cytidylyl molybdenum cofactor + Diphosphate (R11582, EC 2.7.7.76). Catalysed by molybdenum cofactor cytidylyltransferase: U737_11145.
  Dopamine <=> 3,4-Dihydroxyphenylacetaldehyde. Dopamine + H2O + Oxygen <=> 3,4-Dihydroxyphenylacetaldehyde + Ammonia + Hydrogen peroxide (R04300, EC 1.4.3.4). Catalysed by monoamine oxidase: U737_06805, U737_10445.
  3-Methoxytyramine <=> 3-Methoxy-4-hydroxyphenylacetaldehyde. 3-Methoxytyramine + H2O + Oxygen <=> 3-Methoxy-4-hydroxyphenylacetaldehyde + Hydrogen peroxide + Ammonia (R04890, EC 1.4.3.4). Catalysed by monoamine oxidase: U737_06805, U737_10445.
  Propanoate <=> Propanoyl-CoA. ATP + Propanoate + CoA <=> AMP + Diphosphate + Propanoyl-CoA (R00925, EC 6.2.1.1). Catalysed by acetyl-CoA synthetase: acs.
  Propanoate <=> Propanoyl phosphate. ATP + Propanoate <=> ADP + Propanoyl phosphate (R01353, EC 2.7.2.1). Catalysed by acetate kinase: U737_16680.
  myo-Inositol 4-phosphate <=> myo-Inositol. myo-Inositol 4-phosphate + H2O <=> myo-Inositol + Orthophosphate (R01186, EC 3.1.3.25). Catalysed by myo-inositol-1(or 4)-monophosphatase: U737_16580, U737_17085, U737_19515.
  Glycerone <=> Glycerone phosphate. Phosphoenolpyruvate + Glycerone <=> Pyruvate + Glycerone phosphate (R01012, EC 2.7.1.121). Catalysed by phosphoenolpyruvate---glycerone phosphotransferase subunit DhaK: dhaK (U737_08165); phosphoenolpyruvate---glycerone phosphotransferase subunit DhaL: dhaL (U737_08160).
  N-Carbamoylputrescine <=> Putrescine. N-Carbamoylputrescine + H2O <=> Putrescine + CO2 + Ammonia (R01152, EC 3.5.1.53). Catalysed by N-carbamoylputrescine amidase: U737_21205.
  Carboxyspermidine <=> Spermidine. Carboxyspermidine <=> Spermidine + CO2 (R09081, EC 4.1.1.96). Catalysed by carboxynorspermidine decarboxylase: U737_07860.
  L-Noradrenaline <=> 3,4-Dihydroxymandelaldehyde. L-Noradrenaline + H2O + Oxygen <=> 3,4-Dihydroxymandelaldehyde + Ammonia + Hydrogen peroxide (R02532, EC 1.4.3.4). Catalysed by monoamine oxidase: U737_06805, U737_10445.
  3,4-Dihydroxymandelaldehyde <=> L-Adrenaline. L-Adrenaline + H2O + Oxygen <=> 3,4-Dihydroxymandelaldehyde + Methylamine + Hydrogen peroxide (R02919, EC 1.4.3.4). Catalysed by monoamine oxidase: U737_06805, U737_10445.
  L-Metanephrine <=> 3-Methoxy-4-hydroxyphenylglycolaldehyde. L-Metanephrine + H2O + Oxygen <=> 3-Methoxy-4-hydroxyphenylglycolaldehyde + Hydrogen peroxide + Methylamine (R04894, EC 1.4.3.4). Catalysed by monoamine oxidase: U737_06805, U737_10445.
  L-Normetanephrine <=> 3-Methoxy-4-hydroxyphenylglycolaldehyde. L-Normetanephrine + H2O + Oxygen <=> 3-Methoxy-4-hydroxyphenylglycolaldehyde + Ammonia + Hydrogen peroxide (R04893, EC 1.4.3.4). Catalysed by monoamine oxidase: U737_06805, U737_10445.
  Creatinine <=> N-Methylhydantoin. Creatinine + H2O <=> N-Methylhydantoin + Ammonia (R02922, EC 3.5.4.21). Catalysed by cytosine/creatinine deaminase: U737_24030.
  L-Glutamate 5-semialdehyde <=> L-Glutamate. L-Glutamate 5-semialdehyde + NAD+ + H2O <=> L-Glutamate + NADH + H+ (R00245, EC 1.2.1.88). Catalysed by RHH-type transcriptional regulator, proline utilization regulon repressor / proline dehydrogenase / delta 1-pyrroline-5-carboxylate dehydrogenase: putA.
  sn-Glycerol 3-phosphate <=> Glycerone phosphate. sn-Glycerol 3-phosphate + NAD+ <=> Glycerone phosphate + NADH + H+ (R00842, EC 1.1.1.94). Catalysed by glycerol-3-phosphate dehydrogenase (NAD(P)+): U737_22675.
  sn-Glycerol 3-phosphate <=> Glycerone phosphate. sn-Glycerol 3-phosphate + NADP+ <=> Glycerone phosphate + NADPH + H+ (R00844, EC 1.1.1.94). Catalysed by glycerol-3-phosphate dehydrogenase (NAD(P)+): U737_22675.
  sn-Glycerol 3-phosphate <=> Glycerone phosphate. sn-Glycerol 3-phosphate + FAD <=> Glycerone phosphate + FADH2 (R00848, EC 1.1.5.3). Catalysed by glycerol-3-phosphate dehydrogenase subunit C: U737_12480.
  sn-Glycerol 3-phosphate <=> 1-Acyl-sn-glycerol 3-phosphate. Acyl phosphate + sn-Glycerol 3-phosphate <=> 1-Acyl-sn-glycerol 3-phosphate + Orthophosphate (R12241, EC 2.3.1.275). Catalysed by acyl phosphate:glycerol-3-phosphate acyltransferase: plsY (U737_21850).
  1,2-Diacyl-sn-glycerol <=> Phosphatidate. ATP + 1,2-Diacyl-sn-glycerol <=> ADP + Phosphatidate (R02240, EC 2.7.1.107). Catalysed by diacylglycerol kinase (ATP): U737_01355, U737_20955.
  3-(Methylthio)propanoate <=> 1,2-Dihydroxy-5-(methylthio)pent-1-en-3-one. 1,2-Dihydroxy-5-(methylthio)pent-1-en-3-one + Oxygen <=> 3-(Methylthio)propanoate + Formate + CO (R07363, EC 1.13.11.53). Catalysed by 1,2-dihydroxy-3-keto-5-methylthiopentene dioxygenase: U737_00850.
  Ethanolamine <=> Acetaldehyde. Ethanolamine <=> Acetaldehyde + Ammonia (R00749, EC 4.3.1.7). Catalysed by ethanolamine ammonia-lyase large subunit: eutB (U737_06810); ethanolamine ammonia-lyase small subunit: eutC (U737_06815).
  CDP-diacylglycerol <=> Phosphatidylglycerophosphate. CDP-diacylglycerol + sn-Glycerol 3-phosphate <=> CMP + Phosphatidylglycerophosphate (R01801, EC 2.7.8.5). Catalysed by CDP-diacylglycerol---glycerol-3-phosphate 3-phosphatidyltransferase: pgsA (U737_08245), U737_10950.
  Phosphatidylglycerophosphate <=> Phosphatidylglycerol. Phosphatidylglycerophosphate + H2O <=> Phosphatidylglycerol + Orthophosphate (R02029, EC 3.1.3.27). Catalysed by phosphatidylglycerophosphatase A: U737_12320.
  Cardiolipin <=> Phosphatidylglycerol. 2 Phosphatidylglycerol <=> Cardiolipin + Glycerol (R07390, EC 2.7.8.-). Catalysed by cardiolipin synthase A/B: U737_03240.
  D-Glucose 6-phosphate <=> D-Glucose. ATP + D-Glucose <=> ADP + D-Glucose 6-phosphate (R00299, EC 2.7.1.2). Catalysed by glucokinase: glk.
  D-Glucose 6-phosphate <=> D-Fructose 6-phosphate (R00771, EC 5.3.1.9). Catalysed by glucose-6-phosphate isomerase: U737_01905.
  D-Ornithine <=> 5-Amino-2-oxopentanoic acid. D-Ornithine + 2-Oxo acid <=> 5-Amino-2-oxopentanoic acid + D-Amino acid (R02459, EC 2.6.1.21). Catalysed by D-alanine transaminase: U737_18615.
  Cys-Gly <=> Glycine + L-Cysteine. Cys-Gly + H2O <=> L-Cysteine + Glycine (R00899, EC 3.4.11.1, 3.4.11.2). Catalysed by leucyl aminopeptidase: U737_22920; aminopeptidase N: U737_02280.
  Glutathione <=> R-S-Glutathione. RX + Glutathione <=> Halide + R-S-Glutathione (R03522, EC 2.5.1.18). Catalysed by glutathione S-transferase: U737_02190, U737_10435, U737_12605, U737_12620, U737_13110, U737_23620, U737_24035.
  R-S-Cysteinylglycine <=> S-Substituted L-cysteine. R-S-Cysteinylglycine + H2O <=> S-Substituted L-cysteine + Glycine (R04951, EC 3.4.11.1, 3.4.11.2). Catalysed by leucyl aminopeptidase: U737_22920; aminopeptidase N: U737_02280.
  Glutathione disulfide <=> Glutathione. Hydrogen peroxide + 2 Glutathione <=> Glutathione disulfide + 2 H2O (R00274, EC 1.11.1.9). Catalysed by glutathione peroxidase: U737_05580, U737_07025.
  Peptide <=> L-Proline. Peptide + H2O <=> L-Proline + Peptide (R00135, EC 3.4.11.5). Catalysed by proline iminopeptidase: pip (U737_21910).
  4-Hydroxy-2-oxoglutarate <=> Glyoxylate. 4-Hydroxy-2-oxoglutarate <=> Pyruvate + Glyoxylate (R00470, EC 4.1.3.42). Catalysed by 2-dehydro-3-deoxyphosphogluconate aldolase / (4S)-4-hydroxy-2-oxoglutarate aldolase: U737_16515.
  Nitrile <=> Ammonia. Nitrile + 2 H2O <=> Carboxylate + Ammonia (R00540, EC 3.5.5.1). Catalysed by nitrilase: U737_09335.
  L-Asparagine <=> L-Aspartate. ATP + L-Aspartate + L-Glutamine + H2O <=> AMP + Diphosphate + L-Asparagine + L-Glutamate (R00578, EC 6.3.5.4). Catalysed by asparagine synthase (glutamine-hydrolysing): U737_18420, U737_18455.
  ITP <=> IMP. ITP + H2O <=> IMP + Diphosphate (R00720, EC 3.6.1.66). Catalysed by XTP/dITP diphosphohydrolase: rdgB; nucleoside triphosphate diphosphatase: U737_20945.
  ITP <=> IDP. ATP + IDP <=> ADP + ITP (R00722, EC 2.7.4.6). Catalysed by nucleoside-diphosphate kinase: U737_17600.
  Ethanol <=> Acetaldehyde. Ethanol + NADP+ <=> Acetaldehyde + NADPH + H+ (R00746, EC 1.1.1.2). Catalysed by alcohol dehydrogenase (NADP+): U737_02180.
  Sucrose 6'-phosphate <=> UDP-glucose. UDP-glucose + D-Fructose 6-phosphate <=> UDP + Sucrose 6'-phosphate (R00766, EC 2.4.1.14). Catalysed by sucrose-phosphate synthase: U737_05520.
  D-Ribose <=> D-Ribose 5-phosphate. ATP + D-Ribose <=> ADP + D-Ribose 5-phosphate (R01051, EC 2.7.1.15). Catalysed by ribokinase: U737_16900.
  ADP-ribose <=> D-Ribose 5-phosphate. ADP-ribose + H2O <=> AMP + D-Ribose 5-phosphate (R01054, EC 3.6.1.13, 3.6.1.-). Catalysed by ADP-ribose diphosphatase: U737_03425, U737_05375; ADP compounds hydrolase: nudE (U737_00270).
  5-Methylcytosine <=> Thymine. 5-Methylcytosine + H2O <=> Thymine + Ammonia (R01411, EC 3.5.4.1). Catalysed by cytosine/creatinine deaminase: U737_24030.
  Cob(I)alamin <=> Cobamide coenzyme. ATP + Cob(I)alamin <=> Triphosphate + Cobamide coenzyme (R01492, EC 2.5.1.17). Catalysed by cob(I)alamin adenosyltransferase: cobO.
  Deoxycytidine <=> dCMP. dCMP + H2O <=> Deoxycytidine + Orthophosphate (R01664, EC 3.1.3.5, 3.1.3.89). Catalysed by 5'-nucleotidase: U737_05815, U737_06905; 5'/3'-nucleotidase: surE; 5'-deoxynucleotidase: U737_03135, U737_23360.
  (R)-S-Lactoylglutathione <=> (R)-Lactate. (R)-S-Lactoylglutathione + H2O <=> Glutathione + (R)-Lactate (R01736, EC 3.1.2.6). Catalysed by hydroxyacylglutathione hydrolase: gloB (U737_05015), U737_09755.
  O-Acetyl-L-homoserine <=> L-Homoserine. Acetyl-CoA + L-Homoserine <=> CoA + O-Acetyl-L-homoserine (R01776, EC 2.3.1.31). Catalysed by homoserine O-succinyltransferase/O-acetyltransferase: U737_19285.
  N-Methylhistamine <=> Methylimidazole acetaldehyde. N-Methylhistamine + H2O + Oxygen <=> Methylimidazole acetaldehyde + Ammonia + Hydrogen peroxide (R04674, EC 1.4.3.4). Catalysed by monoamine oxidase: U737_06805, U737_10445.
  Nicotinamide-beta-riboside <=> Nicotinamide D-ribonucleotide. Nicotinamide D-ribonucleotide + H2O <=> Nicotinamide-beta-riboside + Orthophosphate (R02323, EC 3.1.3.5). Catalysed by 5'-nucleotidase: U737_05815, U737_06905; 5'/3'-nucleotidase: surE.
  Nicotinamide D-ribonucleotide <=> NAD+. NAD+ + H2O <=> AMP + Nicotinamide D-ribonucleotide (R00103, EC 3.6.1.9). Catalysed by nucleoside triphosphate diphosphatase: U737_20945.
  Nicotinamide D-ribonucleotide <=> NAD+. ATP + Nicotinamide D-ribonucleotide <=> Diphosphate + NAD+ (R00137, EC 2.7.7.1, 2.7.7.18). Catalysed by nicotinate-nucleotide adenylyltransferase: U737_05560; bifunctional NMN adenylyltransferase/nudix hydrolase: U737_23385.
  Nicotinamide D-ribonucleotide <=> Nicotinate D-ribonucleotide. Nicotinamide D-ribonucleotide + H2O <=> Nicotinate D-ribonucleotide + Ammonia (R02322, EC 3.5.1.42). Catalysed by nicotinamide-nucleotide amidase: U737_02740.
  Deoxyuridine <=> dUMP. dUMP + H2O <=> Deoxyuridine + Orthophosphate (R02102, EC 3.1.3.5, 3.1.3.89). Catalysed by 5'-nucleotidase: U737_05815, U737_06905; 5'/3'-nucleotidase: surE; 5'-deoxynucleotidase: U737_03135, U737_23360.
  (R)-S-Lactoylglutathione <=> Methylglyoxal. (R)-S-Lactoylglutathione <=> Glutathione + Methylglyoxal (R02530, EC 4.4.1.5). Catalysed by lactoylglutathione lyase: U737_01670.
  beta-D-Fructose 6-phosphate <=> alpha-D-Glucose 6-phosphate. alpha-D-Glucose 6-phosphate <=> beta-D-Fructose 6-phosphate (R02740, EC 5.3.1.9). Catalysed by glucose-6-phosphate isomerase: U737_01905.
  2-Deoxy-D-ribose 5-phosphate <=> Deoxyribose. 2-Deoxy-D-ribose 5-phosphate + ADP <=> Deoxyribose + ATP (R02750, EC 2.7.1.15). Catalysed by ribokinase: U737_16900.
  3-Oxoacyl-[acyl-carrier protein] <=> (3R)-3-Hydroxyacyl-[acyl-carrier protein]. (3R)-3-Hydroxyacyl-[acyl-carrier protein] + NADP+ <=> 3-Oxoacyl-[acyl-carrier protein] + NADPH + H+ (R02767, EC 1.1.1.100). Catalysed by 3-oxoacyl-[acyl-carrier protein] reductase: fabG, U737_15760.
  (3R)-3-Hydroxyacyl-[acyl-carrier protein] <=> trans-2,3-Dehydroacyl-[acyl-carrier protein]. (3R)-3-Hydroxyacyl-[acyl-carrier protein] <=> trans-2,3-Dehydroacyl-[acyl-carrier protein] + H2O (R10208, EC 4.2.1.59). Catalysed by 3-hydroxyacyl-[acyl-carrier protein] dehydratase / trans-2-decenoyl-[acyl-carrier protein] isomerase: fabA; 3-hydroxyacyl-[acyl-carrier-protein] dehydratase: fabZ.
  UDP-N-acetylmuramoyl-L-alanine <=> UDP-N-acetylmuramoyl-L-alanyl-D-glutamate. ATP + UDP-N-acetylmuramoyl-L-alanine + D-Glutamate <=> ADP + Orthophosphate + UDP-N-acetylmuramoyl-L-alanyl-D-glutamate (R02783, EC 6.3.2.9). Catalysed by UDP-N-acetylmuramoylalanine--D-glutamate ligase: U737_22715.
  UDP-N-acetylmuramoyl-L-alanyl-gamma-D-glutamyl-L-lysine <=> UDPMurNAc(oyl-L-Ala-D-gamma-Glu-L-Lys-D-Ala-D-Ala). ATP + UDP-N-acetylmuramoyl-L-alanyl-gamma-D-glutamyl-L-lysine + D-Alanyl-D-alanine <=> ADP + Orthophosphate + UDPMurNAc(oyl-L-Ala-D-gamma-Glu-L-Lys-D-Ala-D-Ala) (R04573, EC 6.3.2.10). Catalysed by UDP-N-acetylmuramoyl-tripeptide--D-alanyl-D-alanine ligase: murF.
  UDPMurNAc(oyl-L-Ala-D-gamma-Glu-L-Lys-D-Ala-D-Ala) <=> MurAc(oyl-L-Ala-D-gamma-Glu-L-Lys-D-Ala-D-Ala)-diphospho-undecaprenol. UDPMurNAc(oyl-L-Ala-D-gamma-Glu-L-Lys-D-Ala-D-Ala) + di-trans,poly-cis-Undecaprenyl phosphate <=> UMP + MurAc(oyl-L-Ala-D-gamma-Glu-L-Lys-D-Ala-D-Ala)-diphospho-undecaprenol (R05629, EC 2.7.8.13). Catalysed by phospho-N-acetylmuramoyl-pentapeptide-transferase: U737_22710.
  MurAc(oyl-L-Ala-D-gamma-Glu-L-Lys-D-Ala-D-Ala)-diphospho-undecaprenol <=> Undecaprenyl-diphospho-N-acetylmuramoyl-(N-acetylglucosamine)-L-alanyl-gamma-D-glutamyl-L-lysyl-D-alanyl-D-alanine. MurAc(oyl-L-Ala-D-gamma-Glu-L-Lys-D-Ala-D-Ala)-diphospho-undecaprenol + UDP-N-acetyl-alpha-D-glucosamine <=> Undecaprenyl-diphospho-N-acetylmuramoyl-(N-acetylglucosamine)-L-alanyl-gamma-D-glutamyl-L-lysyl-D-alanyl-D-alanine + UDP (R05662, EC 2.4.1.227). Catalysed by UDP-N-acetylglucosamine--N-acetylmuramyl-(pentapeptide) pyrophosphoryl-undecaprenol N-acetylglucosamine transferase: murG.
  XTP <=> Xanthosine 5'-phosphate. XTP + H2O <=> Xanthosine 5'-phosphate + Diphosphate (R02720, EC 3.6.1.66). Catalysed by XTP/dITP diphosphohydrolase: rdgB.
  5-Hydroxyindoleacetaldehyde <=> Serotonin. Serotonin + H2O + Oxygen <=> 5-Hydroxyindoleacetaldehyde + Ammonia + Hydrogen peroxide (R02908, EC 1.4.3.4). Catalysed by monoamine oxidase: U737_06805, U737_10445.
  Pantetheine <=> Pantetheine 4'-phosphate. ATP + Pantetheine <=> ADP + Pantetheine 4'-phosphate (R02971, EC 2.7.1.33). Catalysed by type III pantothenate kinase: U737_10150.
  UDP-N-acetylmuramoyl-L-alanine <=> UDP-N-acetylmuramate. ATP + UDP-N-acetylmuramate + L-Alanine <=> ADP + Orthophosphate + UDP-N-acetylmuramoyl-L-alanine (R03193, EC 6.3.2.8). Catalysed by UDP-N-acetylmuramate--alanine ligase: U737_22730.
  3'-AMP <=> Adenosine. 3'-AMP + H2O <=> Adenosine + Orthophosphate (R01562, EC 3.1.3.6). Catalysed by 5'/3'-nucleotidase: surE.
  3'-UMP <=> Uridine. 3'-UMP + H2O <=> Uridine + Orthophosphate (R01877, EC 3.1.3.6). Catalysed by 5'/3'-nucleotidase: surE.
  Cyanate <=> Carbamate. Cyanate + H+ + HCO3- <=> CO2 + Carbamate (R03546, EC 4.2.1.104). Catalysed by cyanate lyase: cynS (U737_17280).
  Carbamate <=> Carbamoyl phosphate. ATP + Carbamate <=> ADP + Carbamoyl phosphate (R01395, EC 6.3.5.5). Catalysed by carbamoyl-phosphate synthase large subunit: U737_18065; carbamoyl-phosphate synthase small subunit: U737_18070.
  L-Selenocysteine <=> L-Alanine + Hydrogen selenide. L-Selenocysteine + Reduced acceptor <=> Hydrogen selenide + L-Alanine + Acceptor (R03599, EC 4.4.1.16). Catalysed by cysteine desulfurase / selenocysteine lyase: U737_08315, U737_10750.
  Hydrogen selenide <=> Selenophosphoric acid. ATP + Hydrogen selenide + H2O <=> AMP + Selenophosphoric acid + Orthophosphate (R03595, EC 2.7.9.3). Catalysed by selenide, water dikinase: U737_20045.
  Glutaminyl-tRNA <=> L-Glutamine. ATP + L-Glutamine + tRNA(Gln) <=> AMP + Diphosphate + Glutaminyl-tRNA (R03652, EC 6.1.1.18). Catalysed by glutaminyl-tRNA synthetase: U737_09600.
  Aminoacetone <=> Methylglyoxal. Aminoacetone + H2O + Oxygen <=> Methylglyoxal + Ammonia + Hydrogen peroxide (R02529, EC 1.4.3.4). Catalysed by monoamine oxidase: U737_06805, U737_10445.
  Phylloquinone <=> Phylloquinol. Phylloquinone + NADH + H+ <=> Phylloquinol + NAD+ (R03816, EC 1.6.5.2). Catalysed by NAD(P)H dehydrogenase (quinone): U737_24000.
  Glutaminyl-tRNA <=> L-Glutamyl-tRNA(Gln). Glutaminyl-tRNA + L-Glutamate + Orthophosphate + ADP <=> L-Glutamyl-tRNA(Gln) + L-Glutamine + ATP + H2O (R03905, EC 6.3.5.7). Catalysed by aspartyl-tRNA(Asn)/glutamyl-tRNA(Gln) amidotransferase subunit A: gatA (U737_03835); aspartyl-tRNA(Asn)/glutamyl-tRNA(Gln) amidotransferase subunit B: gatB (U737_03825); aspartyl-tRNA(Asn)/glutamyl-tRNA(Gln) amidotransferase subunit C: gatC (U737_03840).
  3'-CMP <=> Cytidine. 3'-CMP + H2O <=> Cytidine + Orthophosphate (R02370, EC 3.1.3.6). Catalysed by 5'/3'-nucleotidase: surE.
  Phenylpropanoate <=> cis-3-(Carboxy-ethyl)-3,5-cyclo-hexadiene-1,2-diol. Phenylpropanoate + Oxygen + NADH + H+ <=> cis-3-(Carboxy-ethyl)-3,5-cyclo-hexadiene-1,2-diol + NAD+ (R06782, EC 1.14.12.19). Catalysed by 3-phenylpropionate/trans-cinnamate dioxygenase ferredoxin component: U737_08330.
  5-Hydroxykynurenamine <=> 4,6-Dihydroxyquinoline. 5-Hydroxykynurenamine + H2O + Oxygen <=> 4,6-Dihydroxyquinoline + Ammonia + Hydrogen peroxide + H2O (R04908, EC 1.4.3.4). Catalysed by monoamine oxidase: U737_06805, U737_10445.
  Selenohomocysteine <=> L-Selenomethionine. Selenohomocysteine + 5-Methyltetrahydropteroyltri-L-glutamate <=> L-Selenomethionine + Tetrahydropteroyltri-L-glutamate (R09365, EC 2.1.1.13). Catalysed by 5-methyltetrahydrofolate--homocysteine methyltransferase: U737_23130.
  L-Selenomethionine <=> Selenomethionyl-tRNA(Met). ATP + L-Selenomethionine + tRNA(Met) <=> AMP + Diphosphate + Selenomethionyl-tRNA(Met) (R04773, EC 6.1.1.10). Catalysed by methionyl-tRNA synthetase: U737_02410.
  Guanosine 3'-phosphate <=> Guanosine. Guanosine 3'-phosphate + H2O <=> Guanosine + Orthophosphate (R02148, EC 3.1.3.6). Catalysed by 5'/3'-nucleotidase: surE.
  Chloroacetaldehyde <=> 2-Chloroethanol. 2-Chloroethanol + 2 Ferricytochrome cL <=> Chloroacetaldehyde + 2 Ferrocytochrome cL + 2 H+ (R09128, EC 1.1.2.7). Catalysed by methanol dehydrogenase (cytochrome c) subunit 1: U737_12050; methanol dehydrogenase (cytochrome c) subunit 2: U737_12035.
  cis-2-Chloro-4-carboxymethylenebut-2-en-1,4-olide <=> 2-Chloromaleylacetate. cis-2-Chloro-4-carboxymethylenebut-2-en-1,4-olide + H2O <=> 2-Chloromaleylacetate (R05511, EC 3.1.1.45). Catalysed by carboxymethylenebutenolidase: U737_12555.
  Cobalt-precorrin 3 <=> Cobalt-precorrin 4. Cobalt-precorrin 3 + S-Adenosyl-L-methionine <=> Cobalt-precorrin 4 + S-Adenosyl-L-homocysteine (R05809, EC 2.1.1.131). Catalysed by precorrin-3B C17-methyltransferase / cobalt-factor III methyltransferase: cobJ.
  L-Allothreonine <=> Glycine. L-Allothreonine <=> Glycine + Acetaldehyde (R06171, EC 4.1.2.48). Catalysed by threonine aldolase: U737_19525.
  4-Fluoromuconolactone <=> 2-Maleylacetate. 4-Fluoromuconolactone + H2O <=> 2-Maleylacetate + Hydrofluoric acid (R08121, EC 3.1.1.45). Catalysed by carboxymethylenebutenolidase: U737_12555.
  Ethanol <=> Acetaldehyde. Ethanol + 2 Ferricytochrome cL <=> Acetaldehyde + 2 Ferrocytochrome cL + 2 H+ (R09127, EC 1.1.2.7). Catalysed by methanol dehydrogenase (cytochrome c) subunit 1: U737_12050; methanol dehydrogenase (cytochrome c) subunit 2: U737_12035.
  Linamarin <=> Acetone cyanohydrin. Linamarin + H2O <=> Acetone cyanohydrin + beta-D-Glucose (R10040, EC 3.2.1.21). Catalysed by beta-glucosidase: U737_09445.
  Maltose 6'-phosphate <=> Maltose. Maltose 6'-phosphate + H2O <=> Maltose + Orthophosphate (R10486, EC 3.1.3.90). Catalysed by maltose 6'-phosphate phosphatase: U737_19170.
  (S)-2-Aminobutanoate <=> 2-Oxobutanoate. (S)-2-Aminobutanoate + 2-Oxoglutarate <=> 2-Oxobutanoate + L-Glutamate (R10991, EC 2.6.1.42). Catalysed by branched-chain amino acid aminotransferase: U737_20170.
  (S)-2-Aminobutanoate <=> gamma-L-Glutamyl-L-2-aminobutyrate. ATP + L-Glutamate + (S)-2-Aminobutanoate <=> ADP + Orthophosphate + gamma-L-Glutamyl-L-2-aminobutyrate (R10993, EC 6.3.2.2). Catalysed by glutamate---cysteine ligase: U737_05160.
  gamma-L-Glutamyl-L-2-aminobutyrate <=> Ophthalmate. ATP + gamma-L-Glutamyl-L-2-aminobutyrate + Glycine <=> ADP + Orthophosphate + Ophthalmate (R10994, EC 6.3.2.3). Catalysed by glutathione synthase: U737_00180.
  Acyl-[acyl-carrier protein] <=> Acyl phosphate. Acyl-[acyl-carrier protein] + Orthophosphate <=> Acyl phosphate + Acyl-carrier protein (R12240, EC 2.3.1.274). Catalysed by phosphate acyltransferase: plsX (U737_07195).
  Daidzin <=> Daidzein. Daidzin + H2O <=> Daidzein + beta-D-Glucose (R13051, EC 3.2.1.21). Catalysed by beta-glucosidase: U737_09445.
  Acyl-[acyl-carrier protein] + Malonyl-[acyl-carrier protein] <=> 3-Oxoacyl-[acyl-carrier protein] + CO2 + Acyl-carrier protein (R02768, EC 2.3.1.179, 2.3.1.41). Catalysed by 3-oxoacyl-[acyl-carrier-protein] synthase I: U737_10575, U737_11550, U737_11690; 3-oxoacyl-[acyl-carrier-protein] synthase II: fabF, U737_11565.

Other genes on the map:
  petA (U737_02610): ubiquinol-cytochrome c reductase iron-sulfur subunit [K00411; EC 7.1.1.8]
  U737_02605: cytochrome bc complex cytochrome b subunit [K00412]
  U737_02600: cytochrome c1 [K00413]
  cydX (U737_11185): cytochrome bd-I oxidase subunit CydX [K00424; EC 7.1.1.7]
  U737_21765: F0F1 ATP synthase subunit A [K02108]
  U737_23740: F0F1 ATP synthase subunit A [K02108]
  U737_21750: F0F1 ATP synthase subunit B [K02109]
  U737_23730: F0F1 ATP synthase subunit B [K02109]
  U737_21760: F0F1 ATP synthase subunit C [K02110]
  U737_23735: F0F1 ATP synthase subunit C [K02110]
  U737_21745: F0F1 ATP synthase subunit alpha [K02111; EC 7.1.2.2, 7.2.2.1]
  U737_23720: F0F1 ATP synthase subunit alpha [K02111; EC 7.1.2.2, 7.2.2.1]
  U737_21785: F0F1 ATP synthase subunit beta [K02112; EC 7.1.2.2, 7.2.2.1]
  atpD (U737_23710): F0F1 ATP synthase subunit beta [K02112; EC 7.1.2.2, 7.2.2.1]
  U737_23725: F0F1 ATP synthase subunit delta [K02113]
  U737_21780: F0F1 ATP synthase subunit epsilon [K02114]
  U737_23705: F0F1 ATP synthase subunit epsilon [K02114]
  U737_21740: F0F1 ATP synthase subunit gamma [K02115]
  U737_23715: F0F1 ATP synthase subunit gamma [K02115]
  U737_10010: cytochrome c oxidase assembly protein [K02258]
  ctaD (U737_10005): cytochrome c oxidase subunit I [K02274; EC 7.1.1.9]
  U737_18175: b(o/a)3-type cytochrome-c oxidase subunit 1 [K02274; EC 7.1.1.9]
  coxB (U737_10000): cytochrome c oxidase subunit II [K02275; EC 7.1.1.9]
  U737_18170: cytochrome C oxidase subunit II [K02275; EC 7.1.1.9]
  U737_10015: cytochrome c oxidase subunit 3 [K02276; EC 7.1.1.9]
  waaC (U737_20180): lipopolysaccharide heptosyltransferase I [K02841; EC 2.4.99.23]
  waaF (U737_20175): lipopolysaccharide heptosyltransferase II [K02843; EC 2.4.99.24]
  U737_22055: glycosyltransferase family 9 protein [K02849; EC 2.4.99.25]
  U737_22695: penicillin-binding protein 2 [K03587; EC 3.4.16.4]
  U737_01130: monofunctional biosynthetic peptidoglycan transglycosylase [K03814; EC 2.4.99.28]
  U737_23455: NAD(P)/FAD-dependent oxidoreductase [K03885; EC 1.6.5.9]
  mrcB (U737_07280): penicillin-binding protein 1B [K05365; EC 2.4.99.28, 3.4.16.4]
  U737_22620: penicillin-binding protein 1A [K05366; EC 2.4.99.28, 3.4.16.4]
  mrdA (U737_03860): penicillin-binding protein 2 [K05515; EC 3.4.16.4]
  U737_18610: D-alanyl-D-alanine carboxypeptidase [K07258; EC 3.4.16.4]
  U737_19265: D-alanyl-D-alanine carboxypeptidase [K07258; EC 3.4.16.4]
  U737_11150: D-alanyl-D-alanine carboxypeptidase family protein [K07260; EC 3.4.17.14]
  crtI (U737_16970): phytoene desaturase [K10210; EC 1.14.99.44]
  moxJ (U737_12045): methanol oxidation system protein MoxJ [K16254]
  moxG (U737_12040): cytochrome c(L), periplasmic [K16255]
  U737_12010: nonribosomal peptide synthetase MxaA [K16256]
  U737_12005: VWA domain-containing protein [K16257]
  U737_12000: MxaK protein [K16258]
  U737_11995: VWA domain-containing protein [K16259]
  U737_12065: SRPBCC family protein [K16260]

Modules complete in this genome:
  Valine/isoleucine biosynthesis, pyruvate => valine / 2-oxobutanoate => isoleucine (M00019)
  Serine biosynthesis, glycerate-3P => serine (M00020)
  Cysteine biosynthesis, serine => cysteine (M00021)
  Shikimate pathway, phosphoenolpyruvate + erythrose-4P => chorismate (M00022)
  Tryptophan biosynthesis, chorismate => tryptophan (M00023)
  Tetrahydrofolate biosynthesis, GTP => THF (M00126)
  Histidine biosynthesis, PRPP => histidine (M00026)
  Ornithine biosynthesis, glutamate => ornithine (M00028)
  De novo purine biosynthesis, PRPP + glutamine => IMP (M00048)
  Adenine ribonucleotide biosynthesis, IMP => ADP,ATP (M00049)
  Guanine ribonucleotide biosynthesis, IMP => GDP,GTP (M00050)
  Pyrimidine ribonucleotide biosynthesis, UMP => UDP/UTP,CDP/CTP (M00052)
  beta-Oxidation, acyl-CoA synthesis (M00086)
  CMP-KDO biosynthesis, ribulose-5P => CMP-KDO (M00063)
  ADP-LDmanHep biosynthesis, sedoheptulose-7P => ADP-LDmanHep (M00064)
  C1-unit interconversion, prokaryotes (M00140)
  Cytochrome bd ubiquinol oxidase (M00153)
  Succinate dehydrogenase, prokaryotes (M00149)
  Citrate cycle, first carbon oxidation, oxaloacetate => 2-oxoglutarate (M00010)
  Citrate cycle, second carbon oxidation, 2-oxoglutarate => oxaloacetate (M00011)
  Glycolysis, core module involving three-carbon compounds (M00002)
  Pentose phosphate pathway (Pentose phosphate cycle) (M00004)
  PRPP biosynthesis, ribose-5P => PRPP (M00005)
  Pentose phosphate pathway, oxidative phase, glucose-6P => ribulose-5P (M00006)
  NAD biosynthesis, aspartate => quinolinate => NAD (M00115)
  Glutathione biosynthesis, glutamate => glutathione (M00118)
  Pantothenate biosynthesis, valine/L-aspartate => pantothenate (M00119)
  Pentose phosphate pathway, non-oxidative phase, fructose-6P => ribose-5P (M00007)
  Entner-Doudoroff pathway, glucose-6P => glyceraldehyde-3P + pyruvate (M00008)
  Citrate cycle (TCA cycle, Krebs cycle) (M00009)
  Proline biosynthesis, glutamate => proline (M00015)
  Lysine biosynthesis, succinyl-DAP pathway, aspartate => lysine (M00016)
  Coenzyme A biosynthesis, pantothenate => CoA (M00120)
  Heme biosynthesis, plants and bacteria, glutamate => heme (M00121)
  Cobalamin biosynthesis, cobyrinate a,c-diamide => cobalamin (M00122)
  Biotin biosynthesis, pimeloyl-ACP/CoA => biotin (M00123)
  Assimilatory sulfate reduction, sulfate => H2S (M00176)
  Isoleucine biosynthesis, pyruvate => 2-oxobutanoate (M00535)
  Cytochrome bc1 complex respiratory unit (M00151)
  Cytochrome c oxidase, prokaryotes (M00155)
  Glycine cleavage system (M00621)
  Isoleucine biosynthesis, threonine => 2-oxobutanoate => isoleucine (M00570)
  F-type ATPase, prokaryotes and chloroplasts (M00157)
  Phosphate acetyltransferase-acetate kinase pathway, acetyl-CoA => acetate (M00579)
  Leucine biosynthesis, 2-oxoisovalerate => 2-oxoisocaproate (M00432)
  Methane oxidation, methanotroph, methane => formaldehyde (M00174)
  Fatty acid biosynthesis, initiation (M00082)
  Fatty acid biosynthesis, elongation (M00083)
  CAM (Crassulacean acid metabolism), dark (M00168)
  Pyruvate oxidation, pyruvate => acetyl-CoA (M00307)
  Phosphatidylcholine (PC) biosynthesis, PE => PC (M00091)
  Phosphatidylethanolamine (PE) biosynthesis, PA => PS => PE (M00093)
  Nitrogen fixation, nitrogen => ammonia (M00175)
  Arginine biosynthesis, ornithine => arginine (M00844)
  Siroheme biosynthesis, glutamyl-tRNA => siroheme (M00846)
  dTDP-L-Rha biosynthesis, Glc-1P => dTDP-L-Rha (M00793)
  Glycogen biosynthesis, glucose-1P => glycogen/starch (M00854)
  Lipoic acid biosynthesis, plants and bacteria, octanoyl-ACP => dihydrolipoyl-E2/H (M00881)
  Molybdenum cofactor biosynthesis, GTP => molybdenum cofactor (M00880)
  Proline degradation, proline => glutamate (M00970)
  UDP-GlcNAc biosynthesis, prokaryotes, Fru-6P => UDP-GlcNAc (M00909)
  UDP-MurNAc biosynthesis, Fru-6P => UDP-MurNAc (M00995)
  GDP-L-Fuc biosynthesis, GDP-Man => GDP-L-Fuc (M01016)
  GDP-DDmanHep biosynthesis, sedoheptulose-7P => GDP-DDmanHep (M01028)
  PreQ1 biosynthesis, GTP => 7-Aminomethyl-7-deazaguanine (M00988)
  UDP-GlcA/GalA biosynthesis, UDP-Glc => UDP-GlcA => UDP-GalA (M00999)
  UDP-MurNAc biosynthesis, anhMurNAc => UDP-MurNAc (M00996)
  Sulfide oxidation, sulfide => sulfur (M00985)
  GDP-Man biosynthesis, Fru-6P => GDP-Man (M01000)

Related pathways:
  Glycolysis / Gluconeogenesis; Citrate cycle (TCA cycle); Pentose phosphate pathway; Pentose and glucuronate interconversions; Fructose and mannose metabolism; Galactose metabolism; Ascorbate and aldarate metabolism; Fatty acid biosynthesis; Fatty acid degradation; Ubiquinone and other terpenoid-quinone biosynthesis; Oxidative phosphorylation; Arginine biosynthesis; Purine metabolism; Pyrimidine metabolism; Alanine, aspartate and glutamate metabolism; Glycine, serine and threonine metabolism; Monobactam biosynthesis; Cysteine and methionine metabolism; Valine, leucine and isoleucine degradation; Valine, leucine and isoleucine biosynthesis; Lysine biosynthesis; Lysine degradation; Penicillin and cephalosporin biosynthesis; Arginine and proline metabolism; Carbapenem biosynthesis; Histidine metabolism; Tyrosine metabolism; Phenylalanine metabolism; Chlorocyclohexane and chlorobenzene degradation; Benzoate degradation; Fluorobenzoate degradation; Tryptophan metabolism; Phenylalanine, tyrosine and tryptophan biosynthesis; Novobiocin biosynthesis; beta-Alanine metabolism; Taurine and hypotaurine metabolism; Selenocompound metabolism; Cyanoamino acid metabolism; D-Amino acid metabolism; Glutathione metabolism; Starch and sucrose metabolism; Amino sugar and nucleotide sugar metabolism; Streptomycin biosynthesis; Polyketide sugar unit biosynthesis; Acarbose and validamycin biosynthesis; Lipopolysaccharide biosynthesis; O-Antigen nucleotide sugar biosynthesis; Exopolysaccharide biosynthesis; Peptidoglycan biosynthesis; Teichoic acid biosynthesis; Glycerolipid metabolism; Inositol phosphate metabolism; Glycerophospholipid metabolism; Sphingolipid metabolism; Pyruvate metabolism; Toluene degradation; Chloroalkane and chloroalkene degradation; Aminobenzoate degradation; Glyoxylate and dicarboxylate metabolism; Propanoate metabolism; Styrene degradation; Butanoate metabolism; C5-Branched dibasic acid metabolism; One carbon pool by folate; Methane metabolism; Carbon fixation by Calvin cycle; Other carbon fixation pathways; Thiamine metabolism; Riboflavin metabolism; Vitamin B6 metabolism; Nicotinate and nicotinamide metabolism; Pantothenate and CoA biosynthesis; Biotin metabolism; Lipoic acid metabolism; Folate biosynthesis; Atrazine degradation; Porphyrin metabolism; Terpenoid backbone biosynthesis; Carotenoid biosynthesis; Sesquiterpenoid and triterpenoid biosynthesis; Nitrogen metabolism; Sulfur metabolism; Degradation of flavonoids; Biosynthesis of various plant secondary metabolites; Biosynthesis of siderophore group nonribosomal peptides
